One subsystem of Model Exported from COBRA Toolbox (emilpaulitz/PCM), a genome-scale metabolic model of an organism or community that the file does not name: 6 reactions and 2 genes.

- beta-D-glucose 6-phosphate + 0.0395638 prot_G01326 => Glucose 1-phosphate in the chloroplast. Phosphoglucomutase (EC 5.4.2.2), encoded by ATws_4_5G50410.
- Glucose 1-phosphate + 0.11664 prot_G01326 => beta-D-glucose 6-phosphate in the chloroplast. Phosphoglucomutase (reversible) (EC 5.4.2.2), encoded by ATws_4_5G50410.
- 2 H+, proton + Glucose 1-phosphate + 0.11664 prot_G01326 => D-Glucose 6-phosphate in the chloroplast. alpha-D-glucose 1,6-phosphomutase (EC 5.4.2.2), encoded by ATws_4_5G50410.
- D-Glucose 6-phosphate + 0.0395638 prot_G01326 => 2 H+, proton + Glucose 1-phosphate in the chloroplast. alpha-D-glucose 1,6-phosphomutase (reversible) (EC 5.4.2.2), encoded by ATws_4_5G50410.
- Uridine triphosphate + H+, proton + Glucose 1-phosphate + 0.0365105 prot_G00674 => Diphosphate, Pyrophosphate + UDP-Glucose in the chloroplast. UDPG pyrophosphorylase (EC 2.7.7.9), encoded by ATws_4_3G51220.
- Diphosphate, Pyrophosphate + UDP-Glucose + 0.0365105 prot_G00674 => Uridine triphosphate + H+, proton + Glucose 1-phosphate in the chloroplast. UDPG pyrophosphorylase (reversible) (EC 2.7.7.9), encoded by ATws_4_3G51220.

Subsystem: MetaCyc:UDP-alpha-D-glucose biosynthesis